Arginine and proline metabolism in Lactobacillus helveticus
Subsystem of Lactobacillus helveticus ATCC 10386 (Tjmoutinho/Lactobacillus), a genome-scale metabolic model of Lactobacillus helveticus. It holds 9 reactions and 8 genes.
The model file names no subsystems; reactions are grouped by the subsystem or pathway that their identifiers have in BiGG, VMH, KEGG or MetaCyc, so a group may be only a fragment of its pathway.

1. L-ornithine carboxy-lyase (putrescine-forming), EC 4.1.1.17
   Ornithine + H+ → CO2 + Putrescine  (cytosol)
   Genes: 1587_._20_._peg_._855

2. L-glutamate 5-semialdehyde dehydratase (spontaneous)
   L-Glutamate5-semialdehyde → H2O + H+ + 1-Pyrroline-5-carboxylate  (cytosol)

3. gamma-glutamyl-gamma aminobutyric acid dehydrogenase, EC 1.2.1.-
   H2O + NADP + gamma-glutamyl-gamma-butyraldehyde → NADPH + 2 H+ + gamma-Glutamyl-GABA  (cytosol)
   Genes: 1587_._20_._peg_._862

4. L-Arginine iminohydrolase, EC 3.5.3.6
   H2O + L-Arginine → NH3 + Citrulline  (cytosol)
   Genes: (1587_._20_._peg_._1210 or 1587_._20_._peg_._1211 or 1587_._20_._peg_._1212) or (1587_._20_._peg_._1210 or 1587_._20_._peg_._1211 or 1587_._20_._peg_._1212)

5. 4-Guanidinobutanamide amidohydrolase, EC 3.5.1.4
   H2O + 4-Guanidinobutanamide → NH3 + 4-Guanidinobutanoate  (cytosol)
   Genes: 1587_._20_._peg_._535

6. 4-aminobutanal:NAD+ 1-oxidoreductase, EC 1.2.1.-, 1.2.1.19, 1.2.1.3
   H2O + NAD + 4-Aminobutanal → NADH + 2 H+ + GABA  (cytosol)
   Genes: 1587_._20_._peg_._862

7. rxn05126, EC 1.2.1.-
   H2O + NAD + gamma-glutamyl-gamma-butyraldehyde → NADH + 2 H+ + gamma-Glutamyl-GABA  (cytosol)
   Genes: 1587_._20_._peg_._862

8. N2-succinyl-L-arginine iminohydrolase (decarboxylating), EC 2.6.1.69, 3.5.3.23
   2 H2O + 2 H+ + N2-Succinyl-L-arginine → CO2 + 2 NH3 + N2-Succinyl-L-ornithine  (cytosol)
   Genes: 1587_._20_._peg_._1210 or 1587_._20_._peg_._1211 or 1587_._20_._peg_._1212

9. Carbamoyl-phosphate:L-ornithine carbamoyltransferase, EC 2.1.3.3
   Ornithine + Carbamoylphosphate → Phosphate + H+ + Citrulline  (cytosol)
   Genes: 1587_._20_._peg_._1207 or 1587_._20_._peg_._1208